iCN718 strain model 980514.3: Methionine metabolism
Organism: Acinetobacter baumannii strain 980514.3
11 reactions and 11 genes.

reaction | equation | compartment | EC | gene rule | PMID
CYSTL: Cystathionine b-lyase | L-Cystathionine + H2O -> L-Homocysteine + Ammonium + Pyruvate | cytosol | 4.4.1.8 | ABAYE0405 | -
METS: Methionine synthase | 5-Methyltetrahydrofolate + L-Homocysteine <-> H+ + L-Methionine + 5,6,7,8-Tetrahydrofolate | cytosol | 2.1.1.13 | ABAYE2822 | -
METTRS: Methionyl-tRNA synthetase | ATP C10H12N5O13P3 + L-Methionine + TRNA(Met) -> AMP C10H12N5O7P + L-Methionyl-tRNA (Met) + Diphosphate | cytosol | 6.1.1.10 | metG [ABAYE3031] | -
FMETTRS: Methionyl-tRNA formyltransferase | 10-Formyltetrahydrofolate + L-Methionyl-tRNA (Met) -> N-Formylmethionyl-tRNA + H+ + 5,6,7,8-Tetrahydrofolate | cytosol | 2.1.2.9 | ABAYE0022 | -
METAT: Methionine adenosyltransferase | ATP C10H12N5O13P3 + H2O + L-Methionine -> S-Adenosyl-L-methionine + Phosphate + Diphosphate | cytosol | 2.5.1.6 | ABAYE2118 | -
MS_1 | H+ + L-Homocysteine + 5 Methyltetrahydropteroyltri L glutamate C25H36N8O12 <-> Tetrahydropteroyltri L glutamate C24H34N8O12 + L-Methionine | cytosol | - | glyA [ABAYE1171] | -
SHSL2: O succinylhomoserine lyase  H2S | Hydrogen sulfide + O-Succinyl-L-homoserine <-> L-Homocysteine + Succinate | cytosol | 2.5.1.-, 2.5.1.48 | ABAYE1970 | -
AHSERL2_1: O-aceytlhomoserine thiol lyase | O Acetyl L homoserine C6H11NO4 + Hydrogen sulfide <-> Acetate + L-Homocysteine | cytosol | - | ABAYE0264 | -
HCYSS2 | O Acetyl L homoserine C6H11NO4 + Reduced thioredoxin + Thiosulfate <-> Acetate + H+ + L-Homocysteine + Sulfite + Oxidized thioredoxin | cytosol | - | ABAYE0264 | -
AHCYSNS: S-adenosylhomocysteine nucleosidase | S-Adenosyl-L-homocysteine + H2O <-> Adenine + S-Ribosyl-L-homocysteine | cytosol | 3.2.2.9 | ABAYE3028 or ABAYE3846 | -
HSERTA: Homoserine O trans acetylase | Acetyl-CoA + L-Homoserine <-> O Acetyl L homoserine C6H11NO4 + Coenzyme A | cytosol | 2.3.1.31 | ABAYE3293 | -